One subsystem of m9-EX_ser__L_e:14.88Context_Model (extrevaro/e-merlin), a genome-scale metabolic model of Pseudomonas putida KT2440: 8 reactions and 6 genes.
The model file names no subsystems; reactions are grouped by the subsystem or pathway that their identifiers have in BiGG, VMH, KEGG or MetaCyc, so a group may be only a fragment of its pathway.

reaction | equation | compartment | EC | gene rule | PMID
Glycogen synthase  ADPGlc   4 units | 4 ADPglucose C16H23N5O15P2 → 4 ADP C10H12N5O10P2 + 4 H+ + Glycogen 4 units linear glucan | cytosol | - | PP_4050 | -
1 4 alpha glucan branching enzyme  glyg4n   bglyg4n | Glycogen 4 units linear glucan → Branching glycogen 4 units | cytosol | - | PP_4058 | -
Glycogen phosphorylase  4 units | Branching glycogen 4 units + 4 Phosphate → 4 D-Glucose 1-phosphate | cytosol | - | PP_5041 | -
Glycogen debranching enzyme  bglyg4n   glyg4n | Branching glycogen 4 units → Glycogen 4 units linear glucan | cytosol | - | PP_4055 | -
Glycogen phosphorylase  4 units | Glycogen 4 units linear glucan + 4 Phosphate → 4 D-Glucose 1-phosphate | cytosol | - | PP_5041 | -
Isoamylase | Branching glycogen 4 units + H2O → Maltotetraose | cytosol | - | PP_4055 | -
RXN-12960 | ATP C10H12N5O13P3 + Maltose C12H22O11 → ADP C10H12N5O10P2 + H+ + Alpha-maltose 1-phosphate | cytosol | - | PP_4059 | -
Maltosyltransferase  4 units specific | 2 Alpha-maltose 1-phosphate → Glycogen 4 units linear glucan + 2 Phosphate | cytosol | - | PP_4060 | -

Subsystem: Starch and sucrose metabolism